Tyrosine, Tryptophan, and Phenylalanine Metabolism in an organism or community that the file does not name
Subsystem of SRR9222073.asm1 (Gibbons-Lab/2021_microbiome_course_data), a genome-scale metabolic model of an organism or community that the file does not name. It holds 17 reactions and 13 genes.
The model file names no subsystems; reactions are grouped by the subsystem or pathway that their identifiers have in BiGG, VMH, KEGG or MetaCyc, so a group may be only a fragment of its pathway.

1. 3-deoxy-D-arabino-heptulosonate 7-phosphate synthetase (DDPA), EC 2.5.1.54
   D-Erythrose 4-phosphate + H2O + Phosphoenolpyruvate -> 2-Dehydro-3-deoxy-D-arabino-heptonate 7-phosphate + Phosphate  (cytosol)
   Genes: k79_87_40
   Rhea 14717, 14718; KEGG R01826; MetaNetX MNXR97218

2. 3-dehydroquinate synthase (DHQS), EC 4.2.3.4
   2-Dehydro-3-deoxy-D-arabino-heptonate 7-phosphate -> 3-Dehydroquinate + Phosphate  (cytosol)
   Genes: k79_26_98 or k79_87_91
   Rhea 21968, 21969; KEGG R03083; MetaNetX MNXR97447

3. 3-dehydroquinate dehydratase, irreversible (DHQTi), EC 4.2.1.10
   3-Dehydroquinate -> 3-Dehydroshikimate + H2O  (cytosol)
   Genes: k79_104_7 or k79_129_54 or k79_87_91
   Rhea 21096, 21097; KEGG R03084; MetaNetX MNXR97449

4. Shikimate dehydrogenase (SHK3Dr), EC 1.1.1.25, 1.1.1.282
   3-Dehydroshikimate + H+ + NADPH <-> NADP+ + Shikimate  (cytosol)
   Genes: k79_51_7 or k79_87_91
   Rhea 17737, 17738; KEGG R02413; MetaNetX MNXR104378

5. Shikimate kinase (SHKK), EC 2.7.1.71
   ATP + Shikimate -> ADP + H+ + Shikimate 5-phosphate  (cytosol)
   Genes: k79_26_98 or k79_87_91
   Rhea 13121, 13122; KEGG R02412; MetaNetX MNXR104379

6. 3-phosphoshikimate 1-carboxyvinyltransferase (PSCVT), EC 2.5.1.19
   Phosphoenolpyruvate + Shikimate 5-phosphate <-> 5-O-(1-Carboxyvinyl)-3-phosphoshikimate + Phosphate  (cytosol)
   Genes: k79_87_90 or k79_87_91
   Rhea 21256, 21257; KEGG R03460; MetaNetX MNXR103226

7. Chorismate synthase (CHORS), EC 4.2.3.5
   5-O-(1-Carboxyvinyl)-3-phosphoshikimate -> Chorismate + Phosphate  (cytosol)
   Genes: k79_87_92
   Rhea 21020, 21021; KEGG R01714; MetaNetX MNXR96709

8. Chorismate mutase (CHORM), EC 5.4.99.5
   Chorismate -> Prephenate  (cytosol)
   Genes: k79_87_40
   Rhea 13897, 13898; KEGG R01715; MetaNetX MNXR96708

9. Prephenate dehydrogenase (PPND), EC 1.3.1.12
   NAD+ + Prephenate -> 3-(4-Hydroxyphenyl)pyruvate + CO2 + NADH  (cytosol)
   Genes: k79_87_90
   Rhea 13869, 13870; KEGG R01728; MetaNetX MNXR103121

10. Tyrosine transaminase (TYRTA), EC 2.6.1.1, 2.6.1.5, 2.6.1.57, 2.6.1.9
   2-Oxoglutarate + L-Tyrosine <-> 3-(4-Hydroxyphenyl)pyruvate + L-Glutamate  (cytosol)
   Genes: k79_10_23 or k79_11_50 or k79_23_52 or k79_62_20
   Rhea 15093, 15094; KEGG R00734; MetaNetX MNXR105000

11. Tyrosine transaminase  irreversible (TYRTAi), EC 2.6.1.1, 2.6.1.5, 2.6.1.57, 2.6.1.9
   3-(4-Hydroxyphenyl)pyruvate + L-Glutamate -> 2-Oxoglutarate + L-Tyrosine  (cytosol)
   Genes: k79_119_51 or k79_11_50
   Rhea 15093, 15094; KEGG R00734; MetaNetX MNXR105000

12. Phenylalanine transaminase (PHETA1), EC 2.6.1.1, 2.6.1.5, 2.6.1.57, 2.6.1.9
   2-Oxoglutarate + L-Phenylalanine <-> L-Glutamate + Phenylpyruvate  (cytosol)
   Genes: k79_10_23 or k79_119_51 or k79_11_50 or k79_23_52 or k79_62_20
   Rhea 25152, 25153; KEGG R00694; MetaNetX MNXR126234

13. Prephenate dehydratase (PPNDH), EC 4.2.1.51, 4.2.1.91
   H+ + Prephenate -> CO2 + H2O + Phenylpyruvate  (cytosol)
   Genes: k79_87_40
   Rhea 21648, 21649; KEGG R01373; MetaNetX MNXR126086

14. Anthranilate phosphoribosyltransferase (ANPRT), EC 2.4.2.18
   Anthranilate + 5-Phospho-alpha-D-ribose 1-diphosphate -> Diphosphate + N-(5-Phospho-D-ribosyl)anthranilate  (cytosol)
   Rhea 11768, 11769; KEGG R01073; MetaNetX MNXR95842

15. Phosphoribosylanthranilate isomerase (irreversible) (PRAIi), EC 5.3.1.24
   N-(5-Phospho-D-ribosyl)anthranilate -> 1-(2-Carboxyphenylamino)-1-deoxy-D-ribulose 5-phosphate  (cytosol)
   Rhea 21540, 21541; KEGG R03509; MetaNetX MNXR103156

16. Indole-3-glycerol-phosphate synthase (IGPS), EC 4.1.1.48
   1-(2-Carboxyphenylamino)-1-deoxy-D-ribulose 5-phosphate + H+ -> C'-(3-Indolyl)-glycerol 3-phosphate + CO2 + H2O  (cytosol)
   Rhea 23476, 23477; KEGG R03508; MetaNetX MNXR100814

17. Tryptophan synthase (indoleglycerol phosphate) (TRPS1), EC 4.2.1.20
   C'-(3-Indolyl)-glycerol 3-phosphate + L-Serine -> Glyceraldehyde 3-phosphate + H2O + L-Tryptophan  (cytosol)
   Rhea 10532, 10533; KEGG R02722; MetaNetX MNXR104343

Genes: k79_87_40, k79_87_92, k79_26_98, k79_87_91, k79_104_7, k79_129_54, k79_10_23, k79_119_51, k79_11_50, k79_23_52, k79_62_20, k79_87_90, k79_51_7